De Novo Triacylglycerol Biosynthesis TG(18:0/20:3(5Z,8Z,11Z)/22:0) (SMP0074748, PW075764)

Organism: Bos taurus
Category: Metabolic

Reactions:
1. NADH + Dihydroxyacetone phosphate + Hydrogen Ion => NAD + Glycerol 3-phosphate; catalysed by Glycerol-3-phosphate dehydrogenase [NAD(+)], cytoplasmic (GPD1)
2. Stearoyl-CoA + Glycerol 3-phosphate => Coenzyme A + LPA(18:0/0:0); catalysed by Dihydroxyacetone phosphate acyltransferase (GNPAT)
3. Transport: LPA(18:0/0:0) [Mitochondrial Outer Membrane] => LPA(18:0/0:0) [Endoplasmic Reticulum Membrane]
4. LPA(18:0/0:0) + Meadoyl-CoA => Coenzyme A + PA(18:0/20:3(5Z,8Z,11Z)); catalysed by 1-acyl-sn-glycerol-3-phosphate acyltransferase alpha (AGPAT1)
5. Water + PA(18:0/20:3(5Z,8Z,11Z)) => DG(18:0/20:3(5Z,8Z,11Z)/0:0) + Phosphate; catalysed by Lipin 1 (LPIN1)
6. DG(18:0/20:3(5Z,8Z,11Z)/0:0) + Docosanoyl-CoA => Coenzyme A + TG(18:0/20:3(5Z,8Z,11Z)/22:0); catalysed by Diacylglycerol O-acyltransferase 1 (DGAT1)

Linked pathways:
Glycolysis via Dihydroxyacetone phosphate

Proteins:
Glycerol-3-phosphate dehydrogenase [NAD(+)], cytoplasmic (GPD1, Q5EA88); Dihydroxyacetone phosphate acyltransferase (GNPAT, A4IF87); Lipin 1 (LPIN1, E1BPE8); Diacylglycerol O-acyltransferase 1 (DGAT1, Q8MK44); 1-acyl-sn-glycerol-3-phosphate acyltransferase alpha (AGPAT1, Q95JH2)

Metabolites:
Coenzyme A; DG(18:0/20:3(5Z,8Z,11Z)/0:0); Dihydroxyacetone phosphate; Docosanoyl-CoA; Glycerol 3-phosphate; Hydrogen Ion; LPA(18:0/0:0); Meadoyl-CoA; NAD; NADH; PA(18:0/20:3(5Z,8Z,11Z)); Phosphate; Stearoyl-CoA; TG(18:0/20:3(5Z,8Z,11Z)/22:0); Water

Description:
A triglyceride (TG, triacylglycerol, TAG, or triacylglyceride) is an ester derived from glycerol and three fatty acids. Triglycerides are the main constituents of body fat in humans and other animals, as well as vegetable fat. They are also present in the blood to enable the bidirectional transference of adipose fat and blood glucose from the liver, and are a major component of human skin oils (Wikipedia). De novo biosynthesis of triglycerides is also known as the phosphatidic acid pathway, and it is mainly associated with the liver and adipose tissue. All membrane-localized enzymes are coloured dark green in the image. First, dihydroxyacetone phosphate (or glycerone phosphate) from glycolysis is used by the cytosolic enzyme glycerol-3-phosphate dehydrogenase [NAD(+)] to synthesize sn-glycerol 3-phosphate. Second, the mitochondrial outer membrane enzyme glycerol-3-phosphate acyltransferase esterifies an acyl-group to the sn-1 position of sn-glycerol 3-phosphate to form 1-acyl-sn-glycerol 3-phosphate (lysophosphatidic acid or LPA). The next three steps are localized to the endoplasmic reticulum membrane. The enzyme 1-acyl-sn-glycerol-3-phosphate acyltransferase converts LPA into phosphatidic acid (1,2-diacyl-sn-glycerol 3-phosphate) by esterifying an acyl-group to the sn-2 position of the glycerol backbone. Next, magnesium-dependent phosphatidate phosphatase catalyzes the conversion of phosphatidic acid into diacylglycerol. Last, the enzyme diacylglycerol O-acyltransferase synthesizes triacylglycerol from diacylglycerol and a fatty acyl-CoA.